2026093.4 (emmamglass/Gardnerella_Pangenome): Phenylalanine metabolism
Organism: Bifidobacteriaceae bacterium NR016
7 reactions and 9 genes.
The model file names no subsystems; reactions are grouped by the subsystem or pathway that their identifiers have in BiGG, VMH, KEGG or MetaCyc, so a group may be only a fragment of its pathway.
Identifiers like pmf:P9303_17651 are KEGG genes, often of other species, which seem to stand in for this genome's matching genes.

1. Phenylpyruvate keto-enol-isomerase, EC 5.3.2.1
   Phenylpyruvate <=> enol-Phenylpyruvate  (cytosol)
   Genes: pmf:P9303_17651

2. 2-phenylacetamide amidohydrolase, EC 3.5.1.4
   2-Phenylacetamide + H2O + H+ <=> NH3 + PACT  (cytosol)
   Genes: lagg:B0E33_10030

3. Phenylacetate-Coa Ligase, EC 6.2.1.30
   PACT + ATP + CoA => Phenylacetyl-CoA + PPi + AMP + 2 H+  (cytosol)
   Genes: dwd:DSCW_47150 or dba:Dbac_1405

4. Phenylalanine Transaminase, EC 2.6.1.1, 2.6.1.5, 2.6.1.57
   L-Glutamate + Phenylpyruvate <=> 2-Oxoglutarate + L-Phenylalanine  (cytosol)
   Genes: gva:HMPREF0424_1220 or gva:HMPREF0424_0235

5. Acetaldehyde Dehydrogenase (Acetylating), EC 1.2.1.10
   Acetaldehyde + NAD + CoA <=> NADH + Acetyl-CoA + H+  (cytosol)
   Genes: gva:HMPREF0424_0254

6. Succinyl-CoA:acetyl-CoA C-acyltransferase, EC 2.3.1.-, 2.3.1.16, 2.3.1.174
   Succinyl-CoA + Acetyl-CoA <=> 3-Oxoadipyl-CoA + CoA  (cytosol)
   Genes: mthn:4412656_02929

7. N-Benzoylglycine amidohydrolase, EC 3.5.1.32
   Hippurate + H2O <=> Glycine + Benzoate  (cytosol)
   Genes: paf:PAM18_2040